AGORA2 Sarcina nov ERR1204026: Aminosugar metabolism
Organism: Sarcina nov ERR1204026
13 reactions and 17 genes.

1. N-Acetylneuraminate lyase, EC 4.1.3.3
   N-acetylneuraminate => N-acetyl-D-mannosamine + Pyruvate  (cytosol)
   Genes: ERR1204026.contigs.RAST.CDS.530

2. N-Acetyl-D-Mannosamine Kinase, EC 2.7.1.60
   N-acetyl-D-mannosamine + ATP => N-acetyl-D-mannosamine 6-phosphate(2-) + ADP + H+  (cytosol)
   Genes: ERR1204026.contigs.RAST.CDS.1643 or ERR1204026.contigs.RAST.CDS.527

3. N-acetylmannosamine 6-phosphate epimerase, EC 5.1.3.9
   N-acetyl-D-mannosamine 6-phosphate(2-) <=> N-acetyl-D-glucosamine 6-phosphate(2-)  (cytosol)
   Genes: ERR1204026.contigs.RAST.CDS.531

4. N-Acetylglucosamine-6-Phosphate Deacetylase, EC 3.5.1.25
   N-acetyl-D-glucosamine 6-phosphate(2-) + H2O => Acetate + D-Glucosamine 6-phosphate  (cytosol)
   Genes: ERR1204026.contigs.RAST.CDS.1545

5. Glucosamine-6-Phosphate Deaminase, EC 3.5.99.6
   D-Glucosamine 6-phosphate + H2O => D-Fructose 6-phosphate + Ammonium  (cytosol)
   Genes: ERR1204026.contigs.RAST.CDS.209

6. Glutamine-Fructose-6-Phosphate Transaminase, EC 2.6.1.16
   D-Fructose 6-phosphate + L-glutamine => D-Glucosamine 6-phosphate + L-glutamate  (cytosol)
   Genes: ERR1204026.contigs.RAST.CDS.910

7. UDP-N-acetyl-D-glucosamine 2-epimerase (Hydrolysis), EC 3.2.1.183, 5.1.3.14, 5.1.3.7
   H2O + UDP-N-acetyl-alpha-D-glucosamine(2-) <=> N-acetyl-D-mannosamine + H+ + UDP  (cytosol)
   Genes: ERR1204026.contigs.RAST.CDS.426

8. Hexosaminidase, EC 3.2.1.52
   N,N-diacetylchitobiose + H2O <=> 2 N-acetyl-D-glucosamine  (cytosol)
   Genes: ERR1204026.contigs.RAST.CDS.515

9. UDP-N-Acetylglucosamine Diphosphorylase, EC 2.7.7.23
   N-Acetyl-D-glucosamine 1-phosphate + H+ + UTP => Diphosphate + UDP-N-acetyl-alpha-D-glucosamine(2-)  (cytosol)
   Genes: ERR1204026.contigs.RAST.CDS.800 and ERR1204026.contigs.RAST.CDS.800

10. UDP-N-acetylglucosamine 2-epimerase, EC 5.1.3.14
   UDP-N-acetyl-alpha-D-glucosamine(2-) <=> UDP-N-acetyl-D-mannosamine  (cytosol)
   Genes: ERR1204026.contigs.RAST.CDS.426

11. beta-1,4-N-acetylmannosaminyltransferase, EC 2.4.1.187
   UDP-N-acetyl-D-mannosamine + Undecaprenyl diphospho N-acetyl-glucosamine <=> N-Acetyl-beta-D-mannosaminyl-1,4-N-acetyl-D- glucosaminyldiphosphoundecaprenol + H+ + UDP  (cytosol)
   Genes: ERR1204026.contigs.RAST.CDS.1849

12. UDP-N-Acetylglucosamine 4-Epimerase, EC 5.1.3.7
   UDP-N-acetyl-alpha-D-glucosamine(2-) <=> UDP-N-acetyl-D-galactosamine(2-)  (cytosol)
   Genes: ERR1204026.contigs.RAST.CDS.1011 or ERR1204026.contigs.RAST.CDS.590 or ERR1204026.contigs.RAST.CDS.584 or ERR1204026.contigs.RAST.CDS.2813

13. UDP-N-acetylglucosamine 1-carboxyvinyltransferase (EC 2.5.1.7)
   Phosphoenolpyruvate + UDP-N-acetyl-alpha-D-glucosamine(2-) <=> phosphate + UDP-N-acetyl-3-O-(1-carboxyvinyl)-D-glucosamine  (cytosol)
   Genes: ERR1204026.contigs.RAST.CDS.438 or ERR1204026.contigs.RAST.CDS.112

Genes: ERR1204026.contigs.RAST.CDS.530, ERR1204026.contigs.RAST.CDS.1545, ERR1204026.contigs.RAST.CDS.515, ERR1204026.contigs.RAST.CDS.531, ERR1204026.contigs.RAST.CDS.1643, ERR1204026.contigs.RAST.CDS.527, ERR1204026.contigs.RAST.CDS.209, ERR1204026.contigs.RAST.CDS.910, ERR1204026.contigs.RAST.CDS.1849, ERR1204026.contigs.RAST.CDS.426, ERR1204026.contigs.RAST.CDS.1011, ERR1204026.contigs.RAST.CDS.590, ERR1204026.contigs.RAST.CDS.584, ERR1204026.contigs.RAST.CDS.2813, ERR1204026.contigs.RAST.CDS.438, ERR1204026.contigs.RAST.CDS.112, ERR1204026.contigs.RAST.CDS.800